One subsystem of AGORA2 Escherichia coli EC1846, a genome-scale metabolic model of Escherichia coli EC1846, version 2.01: 3 reactions and 2 genes.

1. 3-oxoadipyl-CoA thiolase, EC 2.3.1.174
   CoA + 3-Oxoadipyl-CoA => Acetyl-CoA + Succinyl-CoA  (cytosol)

2. 1,2-dihydrodihydroxybenzoate dehydrogenase, EC 1.3.1.25
   cis-1,2-dihydroxycyclohexa-3,5-diene-1-carboxylate + NAD+ => Catechol + CO2 + H+ + NADH  (cytosol)
   Genes: WP_000347633.1

3. benzoylformate carboxy-lyase
   Benzoylformate + H+ <=> Benzaldehyde + CO2  (cytosol)
   Genes: ECEC1846_RS14360

Genes: WP_000347633.1, ECEC1846_RS14360

Subsystem: Benzoate degradation